Model Exported from COBRA Toolbox (emilpaulitz/PCM): ABA precursors
Organism: Arabidopsis thaliana
5 reactions and 5 genes.

1. violaxanthin-neoxanthin isomerase (epoxide-opening), EC 5.3.99.9
   Violaxanthin <=> neoxanthin  (chloroplast)

2. rxn04758, EC 1.14.15.24
   neoxanthin <=> 9'-cis-Neoxanthin  (chloroplast)
   Genes: lcl_JABCRI010000001.1_prot_KAF8413220.1_1173 or lcl_JABCRI010000022.1_prot_KAF8379571.1_644

3. 9'-cis-Neoxanthin:9-cis-epoxycarotenoid dioxygenase, EC 1.13.11.51
   O2, oxygen + 9'-cis-Neoxanthin <=> Xanthoxin + C25-Allenic-apo-aldehyde  (chloroplast)
   Genes: HHK36_001558 or HHK36_013009 or HHK36_023367

4. Xanthoxin transporter, precursor for ABA production
   Xanthoxin [chloroplast] => Xanthoxin [cytosol]
   Note: 10.1073/pnas.2502160122

Boundary reactions, chloroplast, leaves the system: C25-Allenic-apo-aldehyde.